TRANSPORT, EXTRACELLULAR in an organism or community that the file does not name (part 2 of 6)
Subsystem of reduced_model_S33 (LewisLabUCSD/iCHO3K), a genome-scale metabolic model of an organism or community that the file does not name. It holds 988 reactions and 218 genes.

- 2 hydroxybutyrate c4h7o3 [cytosol] + (r)-3-hydroxybutanoate [extracellular space] <-> 2 hydroxybutyrate c4h7o3 [extracellular space] + (r)-3-hydroxybutanoate [cytosol]. 3-hydroxybutyrate/2-hydroxybutyrate extracellular transport, encoded by Slc16a1.
- (r)-3-hydroxybutanoate [cytosol] + pyruvate [extracellular space] <-> pyruvate [cytosol] + (r)-3-hydroxybutanoate [extracellular space]. Major Facilitator(MFS) TCDB:2.A.1.13.1, encoded by Slc16a1.
- 2-oxoglutarate [extracellular space] + (r)-3-hydroxybutanoate [cytosol] <-> 2-oxoglutarate [cytosol] + (r)-3-hydroxybutanoate [extracellular space]. 2-oxoglutarate/3-hydroxybutyrate extracellular transport, encoded by Slc16a1.
- 2-oxoglutarate [extracellular space] + glutarate [cytosol] <-> 2-oxoglutarate [cytosol] + glutarate [extracellular space]. Transport of Glutarate, Extracellular, Antiport, encoded by Slc22a8.
- homovanillate [cytosol] + 2-oxoglutarate [extracellular space] <-> 2-oxoglutarate [cytosol] + homovanillate [extracellular space]. Transport of Homovanillate by Oat3, encoded by Slc22a8.
- 2-oxoglutarate [cytosol] + pyruvate [extracellular space] <-> pyruvate [cytosol] + 2-oxoglutarate [extracellular space]. Major Facilitator(MFS) TCDB:2.A.1.13.1, encoded by Slc16a1.
- sodium [extracellular space] + 2-oxoglutarate [extracellular space] -> 2-oxoglutarate [cytosol] + sodium [cytosol]. Oxoglutarate active transport, encoded by Slc25a19 or Slc25a21.
- acetate [cytosol] + 2-oxoglutarate [extracellular space] <-> 2-oxoglutarate [cytosol] + acetate [extracellular space]. 2-oxoglutarate/Acetate extracellular transport, encoded by Slc16a1.
- acetate [cytosol] + pyruvate [extracellular space] <-> pyruvate [cytosol] + acetate [extracellular space]. Major Facilitator(MFS) TCDB:2.A.1.13.1, encoded by Slc16a1.
- formate [cytosol] + acetate [extracellular space] <-> acetate [cytosol] + formate [extracellular space]. Acetate/formate extracellular transport, encoded by Slc16a1.
- acetate [extracellular space] + propionate (n-c3:0) [cytosol] <-> acetate [cytosol] + propionate (n-c3:0) [extracellular space]. Acetate/Propionate extracellular transport, encoded by Slc16a1.
- (s)-lactate [cytosol] + acetate [extracellular space] <-> acetate [cytosol] + (s)-lactate [extracellular space]. Acetate/Lactate extracellular transport, encoded by Slc16a1.
- acetate [extracellular space] + butyrate (n-c4:0) [cytosol] <-> acetate [cytosol] + butyrate (n-c4:0) [extracellular space]. Acetate/Butyrate extracellular transport, encoded by Slc16a1.
- acetate [extracellular space] + retinoate [cytosol] <-> acetate [cytosol] + retinoate [extracellular space]. Acetate/retinoate extracellular transport, encoded by Slc16a1.
- acetate [extracellular space] + (r)-3-hydroxybutanoate [cytosol] <-> acetate [cytosol] + (r)-3-hydroxybutanoate [extracellular space]. Acetate/3-hydroxybutyrate extracellular transport, encoded by Slc16a1.
- (r)-3-hydroxybutanoate [cytosol] + formate [extracellular space] <-> formate [cytosol] + (r)-3-hydroxybutanoate [extracellular space]. Formate/3-hydroxybutyrate extracellular transport, encoded by Slc16a1.
- (r)-3-hydroxybutanoate [cytosol] + propionate (n-c3:0) [extracellular space] <-> (r)-3-hydroxybutanoate [extracellular space] + propionate (n-c3:0) [cytosol]. Major Facilitator(MFS) TCDB:2.A.1.13.1, encoded by Slc16a1.
- acetoacetate [extracellular space] + (r)-3-hydroxybutanoate [cytosol] <-> acetoacetate [cytosol] + (r)-3-hydroxybutanoate [extracellular space]. 3-hydroxybutyrate/Acetoacetate extracellular transport, encoded by Slc16a1.
- acetoacetate [cytosol] + formate [extracellular space] <-> formate [cytosol] + acetoacetate [extracellular space]. Acetoacetate/formate extracellular transport, encoded by Slc16a1.
- acetoacetate [cytosol] + propionate (n-c3:0) [extracellular space] <-> acetoacetate [extracellular space] + propionate (n-c3:0) [cytosol]. Acetoacetate/Pyruvate extracellular transport, encoded by Slc16a1.
- acetoacetate [cytosol] + (s)-lactate [extracellular space] <-> (s)-lactate [cytosol] + acetoacetate [extracellular space]. Acetoacetate/lactate extracellular transport, encoded by Slc16a1.
- acetoacetate [cytosol] + retinoate [extracellular space] <-> acetoacetate [extracellular space] + retinoate [cytosol]. Acetoacetate/retinoate extracellular transport, encoded by Slc16a1.
- acetoacetate [cytosol] + 2-oxoglutarate [extracellular space] <-> 2-oxoglutarate [cytosol] + acetoacetate [extracellular space]. 2-oxoglutarate/Acetoacetate extracellular transport, encoded by Slc16a1.
- acetoacetate [extracellular space] + butyrate (n-c4:0) [cytosol] <-> acetoacetate [cytosol] + butyrate (n-c4:0) [extracellular space]. Butyrate/Acetoacetate extracellular transport, encoded by Slc16a1.
- proton [extracellular space] + butyrate (n-c4:0) [extracellular space] <-> proton [cytosol] + butyrate (n-c4:0) [cytosol]. Butyrate transport via proton symport, reversible, encoded by Slc16a1.
- butyrate (n-c4:0) [extracellular space] <-> butyrate (n-c4:0) [cytosol]. HMR_0155, encoded by Slc27a6 or Fabp3 or Slc27a1 or Cd36 or Slc27a3 or LOC100754451 or Fabp1 or Fabp7 or Fabp5 or Slc27a4 or Fabp6 or Fabp4 or Fabp12 or Fabp9.
- butyrate (n-c4:0) [cytosol] + pyruvate [extracellular space] <-> pyruvate [cytosol] + butyrate (n-c4:0) [extracellular space]. Major Facilitator(MFS) TCDB:2.A.1.13.1, encoded by Slc16a1.
- 2-oxoglutarate [extracellular space] + butyrate (n-c4:0) [cytosol] <-> 2-oxoglutarate [cytosol] + butyrate (n-c4:0) [extracellular space]. 2-oxoglutarate/Butyrate extracellular transport, encoded by Slc16a1.
- formate [cytosol] + 2-oxoglutarate [extracellular space] <-> 2-oxoglutarate [cytosol] + formate [extracellular space]. 2-oxoglutarate/Formate extracellular transport, encoded by Slc16a1.
- 2-oxoglutarate [extracellular space] + propionate (n-c3:0) [cytosol] <-> 2-oxoglutarate [cytosol] + propionate (n-c3:0) [extracellular space]. 2-oxoglutarate/Propionate extracellular transport, encoded by Slc16a1.
- (s)-lactate [cytosol] + 2-oxoglutarate [extracellular space] <-> 2-oxoglutarate [cytosol] + (s)-lactate [extracellular space]. 2-oxoglutarate/Lactate extracellular transport, encoded by Slc16a1.
- 2-oxoglutarate [extracellular space] + retinoate [cytosol] <-> 2-oxoglutarate [cytosol] + retinoate [extracellular space]. 2-oxoglutarate/retinoate extracellular transport, encoded by Slc16a1.
- retinoate [cytosol] + pyruvate [extracellular space] <-> pyruvate [cytosol] + retinoate [extracellular space]. Major Facilitator(MFS) TCDB:2.A.1.13.1, encoded by Slc16a1.
- formate [cytosol] + pyruvate [extracellular space] <-> pyruvate [cytosol] + formate [extracellular space]. Major Facilitator (Mfs) Tcdb:2.A.1.13.1, encoded by Slc16a1.
- formate [extracellular space] + propionate (n-c3:0) [cytosol] <-> formate [cytosol] + propionate (n-c3:0) [extracellular space]. Formate/Propionate extracellular transport, encoded by Slc16a1.
- (s)-lactate [cytosol] + formate [extracellular space] <-> formate [cytosol] + (s)-lactate [extracellular space]. Formate/Lactate extracellular transport, encoded by Slc16a1.
- butyrate (n-c4:0) [cytosol] + formate [extracellular space] <-> formate [cytosol] + butyrate (n-c4:0) [extracellular space]. Formate/Butyrate extracellular transport, encoded by Slc16a1.
- butyrate (n-c4:0) [cytosol] + propionate (n-c3:0) [extracellular space] <-> butyrate (n-c4:0) [extracellular space] + propionate (n-c3:0) [cytosol]. Major Facilitator(MFS) TCDB:2.A.1.13.1, encoded by Slc16a1.
- (s)-lactate [extracellular space] + butyrate (n-c4:0) [cytosol] <-> (s)-lactate [cytosol] + butyrate (n-c4:0) [extracellular space]. Butyrate/Acetoacetate extracellular transport, encoded by Slc16a1.
- butyrate (n-c4:0) [extracellular space] + retinoate [cytosol] <-> butyrate (n-c4:0) [cytosol] + retinoate [extracellular space]. Butyrate/retinoate extracellular transport, encoded by Slc16a1.
- (r)-3-hydroxybutanoate [cytosol] + butyrate (n-c4:0) [extracellular space] <-> (r)-3-hydroxybutanoate [extracellular space] + butyrate (n-c4:0) [cytosol]. Butyrate/3-hydroxybutyrate extracellular transport, encoded by Slc16a1.
- (s)-lactate [extracellular space] + (r)-3-hydroxybutanoate [cytosol] <-> (s)-lactate [cytosol] + (r)-3-hydroxybutanoate [extracellular space]. 3-hydroxybutyrate/lactate extracellular transport, encoded by Slc16a1.
- (r)-3-hydroxybutanoate [cytosol] + retinoate [extracellular space] <-> (r)-3-hydroxybutanoate [extracellular space] + retinoate [cytosol]. 3-hydroxybutyrate/retinoate extracellular transport, encoded by Slc16a1.
- formate [extracellular space] + retinoate [cytosol] <-> formate [cytosol] + retinoate [extracellular space]. Formate/retinoate extracellular transport, encoded by Slc16a1.
- retinoate [cytosol] + propionate (n-c3:0) [extracellular space] <-> propionate (n-c3:0) [cytosol] + retinoate [extracellular space]. Major Facilitator(MFS) TCDB:2.A.1.13.1, encoded by Slc16a1.
- propionate (n-c3:0) [cytosol] + pyruvate [extracellular space] <-> pyruvate [cytosol] + propionate (n-c3:0) [extracellular space]. Major Facilitator(MFS) TCDB:2.A.1.13.1, encoded by Slc16a1.
- (s)-lactate [cytosol] + propionate (n-c3:0) [extracellular space] <-> (s)-lactate [extracellular space] + propionate (n-c3:0) [cytosol]. Major Facilitator(MFS) TCDB:2.A.1.13.1, encoded by Slc16a1.
- proton [extracellular space] + (s)-lactate [extracellular space] <-> proton [cytosol] + (s)-lactate [cytosol]. L-lactate reversible transport via proton symport, encoded by Slc16a7 or Slc16a8 or Slc16a1 or Slc16a3 or Bsg.
- (s)-lactate [cytosol] + pyruvate [extracellular space] <-> pyruvate [cytosol] + (s)-lactate [extracellular space]. Major Facilitator(MFS) TCDB:2.A.1.13.1, encoded by Slc16a1.
- (s)-lactate [extracellular space] + retinoate [cytosol] <-> (s)-lactate [cytosol] + retinoate [extracellular space]. Lactate/retinoate extracellular transport, encoded by Slc16a1.
- prostaglandin a2 [extracellular space] <-> prostaglandin a2 [cytosol]. Organic anion transporter 5 Utilized transport, encoded by LOC100758921.
- prostaglandin-b1 [extracellular space] <-> prostaglandin-b1 [cytosol]. Organic anion transporter 5 Utilized transport, encoded by LOC100758921.
- prostaglandin e3 [extracellular space] <-> prostaglandin e3 [cytosol]. Organic anion transporter 5 Utilized transport, encoded by LOC100758921.
- proton [extracellular space] + d-ribose [extracellular space] -> proton [cytosol] + d-ribose [cytosol]. ribose transport in via proton symporter, no gene assigned.
- atp c10h12n5o13p3 [cytosol] + h2o [cytosol] + sphingosine 1-phosphate [cytosol] -> proton [cytosol] + phosphate [cytosol] + adp c10h12n5o10p2 [cytosol] + sphingosine 1-phosphate [extracellular space]. Export Mediated by ATP Binding Cassette (ABC) Transporters, encoded by Abcc1 or Abca1.
- sphingosine 1-phosphate [cytosol] <-> sphingosine 1-phosphate [extracellular space]. sphingosine-1-phosphate transport, encoded by Spns1 or Spns2 or Spns3.
- hypothiocyanite [cytosol] <-> hypothiocyanite [extracellular space]. SameRxns050, no gene assigned.
- hypochlorous acid [cytosol] <-> hypochlorous acid [extracellular space]. SameRxns069, no gene assigned.
- alloxan [cytosol] <-> alloxan [extracellular space]. SameRxns117, no gene assigned.
- d-tagatose [extracellular space] -> d-tagatose [cytosol]. D-tagatose uptake via diffusion, no gene assigned.
- taurine c2h7no3s [extracellular space] + 2 sodium [extracellular space] <-> 2 sodium [cytosol] + taurine c2h7no3s [cytosol]. taurine transport (sodium symport) (2:1), encoded by Slc6a6.
- atp c10h12n5o13p3 [cytosol] + h2o [cytosol] + 3alpha,7alpha,12alpha-trihydroxy-5beta-cholestanoate [cytosol] -> proton [cytosol] + phosphate [cytosol] + adp c10h12n5o10p2 [cytosol] + 3alpha,7alpha,12alpha-trihydroxy-5beta-cholestanoate [extracellular space]. Transport of 3Alpha, 7Alpha, 12Alpha-Trihydroxy-5Beta-Cholestanoate, Active Transport, encoded by Abcc3 or Abcb11.
- sodium [cytosol] + 3alpha,7alpha,12alpha-trihydroxy-5beta-cholestanoate [cytosol] <-> sodium [extracellular space] + 3alpha,7alpha,12alpha-trihydroxy-5beta-cholestanoate [extracellular space]. Transport of 3Alpha, 7Alpha, 12Alpha-Trihydroxy-5Beta-Cholestanoate, Sodium Symport, encoded by Slc10a1 or Slc10a2 or Slc10a7 or Slc10a4 or Slc10a5.
- atp c10h12n5o13p3 [cytosol] + h2o [cytosol] + 7z,10z-hexadecadienoic acid [cytosol] -> proton [cytosol] + phosphate [cytosol] + adp c10h12n5o10p2 [cytosol] + 7z,10z-hexadecadienoic acid [extracellular space]. Transport of 7Z, 10Z-Hexadecadienoic Acid into Extracellular Space, no gene assigned.
- sodium [extracellular space] + thymidine c10h14n2o5 [extracellular space] -> sodium [cytosol] + thymidine c10h14n2o5 [cytosol]. thymidine transport in via sodium symport, encoded by LOC100751684 or Slc28a2 or LOC100758335.
- thymidine c10h14n2o5 [extracellular space] <-> thymidine c10h14n2o5 [cytosol]. thymd transport, encoded by Slc29a2 or LOC100754792.
- thymine c5h6n2o2 [extracellular space] <-> thymine c5h6n2o2 [cytosol]. thymine reversible transport via facilated diffusion, encoded by Slc29a2 or LOC100754792.
- bicarbonate [cytosol] + l-thyroxine [extracellular space] <-> bicarbonate [extracellular space] + l-thyroxine [cytosol]. T4 transport via bicarbonate countertransport, encoded by LOC100771487 or LOC100771780 or Slco1b3 or Slco1c1 or Slco2b1 or Slco4a1.
- bicarbonate [cytosol] + cholic acid 3-sulfate [extracellular space] <-> bicarbonate [extracellular space] + cholic acid 3-sulfate [cytosol]. Cholic acid 3-sulfate transport via bicarbonate countertransport, encoded by Slco1b3.
- atp c10h12n5o13p3 [cytosol] + h2o [cytosol] + cholic acid 3-sulfate [cytosol] -> proton [cytosol] + phosphate [cytosol] + adp c10h12n5o10p2 [cytosol] + cholic acid 3-sulfate [extracellular space]. Cholic acid 3-sulfate ABC bile acid transporter, encoded by Abcc3 or Abcc4 or Abcc2 or Abcg2.
- bicarbonate [cytosol] + deoxycholic acid 3-sulfate [extracellular space] <-> bicarbonate [extracellular space] + deoxycholic acid 3-sulfate [cytosol]. Deoxycholic acid 3-sulfate transport via bicarbonate countertransport, encoded by Slco1b3.
- atp c10h12n5o13p3 [cytosol] + h2o [cytosol] + deoxycholic acid 3-sulfate [cytosol] -> proton [cytosol] + phosphate [cytosol] + adp c10h12n5o10p2 [cytosol] + deoxycholic acid 3-sulfate [extracellular space]. Deoxycholic acid 3-sulfate ABC bile acid transporter, encoded by Abcc3 or Abcc4 or Abcc2 or Abcg2.
- bicarbonate [cytosol] + 17beta-estradiol 3-glucosiduronic acid [extracellular space] <-> bicarbonate [extracellular space] + 17beta-estradiol 3-glucosiduronic acid [cytosol]. estradiol glucuronide transport via bicarbonate countertransport, encoded by Slco1b3 or Slco4a1 or Slco1c1.
- atp c10h12n5o13p3 [cytosol] + h2o [cytosol] + 17beta-estradiol 3-glucosiduronic acid [cytosol] -> proton [cytosol] + phosphate [cytosol] + adp c10h12n5o10p2 [cytosol] + 17beta-estradiol 3-glucosiduronic acid [extracellular space]. 17-beta-D-glucuronide transport (ATP-dependent), encoded by Abcc4 or Abcc1 or Abcc2 or Abcc3.
- bicarbonate [cytosol] + estrone 3-sulfate [extracellular space] <-> bicarbonate [extracellular space] + estrone 3-sulfate [cytosol]. estrone 3-sulfate transport via bicarbonate countertransport, encoded by LOC100771487 or Slco1b3 or LOC100771780 or Slco4c1 or Slco2b1 or Slco1c1 or Slco3a1 or Slco4a1.
- atp c10h12n5o13p3 [cytosol] + h2o [cytosol] + estrone 3-sulfate [cytosol] -> proton [cytosol] + phosphate [cytosol] + adp c10h12n5o10p2 [cytosol] + estrone 3-sulfate [extracellular space]. Estrone sulfate compound transport, encoded by LOC100773221.
- bicarbonate [cytosol] + glycocholic acid 3-sulfate [extracellular space] <-> bicarbonate [extracellular space] + glycocholic acid 3-sulfate [cytosol]. Glycocholic acid 3-sulfate transport via bicarbonate countertransport, encoded by Slco1b3.
- atp c10h12n5o13p3 [cytosol] + h2o [cytosol] + glycocholic acid 3-sulfate [cytosol] -> proton [cytosol] + phosphate [cytosol] + adp c10h12n5o10p2 [cytosol] + glycocholic acid 3-sulfate [extracellular space]. Glycocholic acid 3-sulfate ABC bile acid transporter, encoded by Abcc3 or Abcc4 or Abcc2 or Abcg2.
- bicarbonate [cytosol] + glycochenodeoxycholic acid 3-sulfate [extracellular space] <-> bicarbonate [extracellular space] + glycochenodeoxycholic acid 3-sulfate [cytosol]. Glycochenodeoxycholic acid 3-sulfate via bicarbonate countertransport, encoded by Slco1b3.
- atp c10h12n5o13p3 [cytosol] + h2o [cytosol] + glycochenodeoxycholic acid 3-sulfate [cytosol] -> proton [cytosol] + phosphate [cytosol] + adp c10h12n5o10p2 [cytosol] + glycochenodeoxycholic acid 3-sulfate [extracellular space]. Glycochenodeoxycholic acid 3-sulfate ABC bile acid transporter, encoded by Abcc3 or Abcc4 or Abcc2 or Abcg2.
- bicarbonate [cytosol] + glycodeoxycholic acid 3-sulfate [extracellular space] <-> bicarbonate [extracellular space] + glycodeoxycholic acid 3-sulfate [cytosol]. Glycodeoxycholic acid 3-sulfate via bicarbonate countertransport, encoded by Slco1b3.
- atp c10h12n5o13p3 [cytosol] + h2o [cytosol] + glycodeoxycholic acid 3-sulfate [cytosol] -> proton [cytosol] + phosphate [cytosol] + adp c10h12n5o10p2 [cytosol] + glycodeoxycholic acid 3-sulfate [extracellular space]. Glycodeoxycholic acid 3-sulfate ABC bile acid transporter, encoded by Abcc3 or Abcc4 or Abcc2 or Abcg2.
- bicarbonate [cytosol] + glycoursodeoxycholic acid 3-sulfate [extracellular space] <-> bicarbonate [extracellular space] + glycoursodeoxycholic acid 3-sulfate [cytosol]. Glycoursodeoxycholic acid 3-sulfate via bicarbonate countertransport, encoded by Slco1b3.
- atp c10h12n5o13p3 [cytosol] + h2o [cytosol] + glycoursodeoxycholic acid 3-sulfate [cytosol] -> proton [cytosol] + phosphate [cytosol] + adp c10h12n5o10p2 [cytosol] + glycoursodeoxycholic acid 3-sulfate [extracellular space]. Glycoursodeoxycholic acid 3-sulfate ABC bile acid transporter, encoded by Abcc3 or Abcc4 or Abcc2 or Abcg2.
- bicarbonate [cytosol] + lithocholic acid 3-sulfate [extracellular space] <-> bicarbonate [extracellular space] + lithocholic acid 3-sulfate [cytosol]. Lithocholic acid 3-sulfate transport via bicarbonate countertransport, encoded by Slco1b3.
- bicarbonate [cytosol] + prostaglandin e1 [extracellular space] <-> bicarbonate [extracellular space] + prostaglandin e1 [cytosol]. prostaglandin transport via bicarbonate countertransport, encoded by Slco3a1 or Slco2a1.
- bicarbonate [cytosol] + prostaglandin e2 [extracellular space] <-> bicarbonate [extracellular space] + prostaglandin e2 [cytosol]. prostaglandin transport via bicarbonate countertransport, encoded by LOC100771487 or LOC100771780 or Slco1b3 or Slco4a1 or Slco2b1 or Slco3a1 or Slco2a1.
- bicarbonate [cytosol] + taurocholic acid 3-sulfate [extracellular space] <-> bicarbonate [extracellular space] + taurocholic acid 3-sulfate [cytosol]. Taurocholic acid 3-sulfate transport via bicarbonate countertransport, encoded by Slco1b3.
- bicarbonate [cytosol] + taurochenodeoxycholic acid 3-sulfate [extracellular space] <-> bicarbonate [extracellular space] + taurochenodeoxycholic acid 3-sulfate [cytosol]. Taurochenodeoxycholic acid 3-sulfate transport via bicarbonate countertransport, encoded by Slco1b3.
- bicarbonate [cytosol] + taurocholic acid c26h45no7s [extracellular space] <-> bicarbonate [extracellular space] + taurocholic acid c26h45no7s [cytosol]. taurocholate transport via bicarbonate countertransport, encoded by LOC100771487 or LOC100771780 or Slco1b3 or Slco2b1 or Slco4a1.
- bicarbonate [cytosol] + taurodeoxycholic acid 3-sulfate [extracellular space] <-> bicarbonate [extracellular space] + taurodeoxycholic acid 3-sulfate [cytosol]. Taurodeoxycholic acid 3-sulfate transport via bicarbonate countertransport, encoded by Slco1b3.
- bicarbonate [cytosol] + triiodothyronine [extracellular space] <-> bicarbonate [extracellular space] + triiodothyronine [cytosol]. T3 transport via bicarbonate countertransport, encoded by LOC100771487 or LOC100771780 or Slco1b3 or Slco4a1 or Slco4c1 or Slco1c1.
- bicarbonate [cytosol] + tauroursodeoxycholic acid 3-sulfate [extracellular space] <-> bicarbonate [extracellular space] + tauroursodeoxycholic acid 3-sulfate [cytosol]. Tauroursodeoxycholic acid 3-sulfate transport via bicarbonate countertransport, encoded by Slco1b3.
- bicarbonate [cytosol] + ursodeoxycholic acid 3-sulfate [extracellular space] <-> bicarbonate [extracellular space] + ursodeoxycholic acid 3-sulfate [cytosol]. Ursodeoxycholic acid 3-sulfate transport via bicarbonate countertransport, encoded by Slco1b3.
- bicarbonate [cytosol] + glutathionyl-leuc4 [cytosol] + ursodeoxycholate [extracellular space] <-> bicarbonate [extracellular space] + glutathionyl-leuc4 [extracellular space] + ursodeoxycholate [cytosol]. Resistance-Nodulation-Cell Division (RND) TCDB:2.A.60.1.14, encoded by LOC100771780.
- atp c10h12n5o13p3 [cytosol] + h2o [cytosol] + ursodeoxycholate [cytosol] -> proton [cytosol] + phosphate [cytosol] + adp c10h12n5o10p2 [cytosol] + ursodeoxycholate [extracellular space]. Transport of Bile Acid, Ursodeoxycholate, Active Transport, encoded by Abcc3 or Abcb11 or Abcc2 or Abcc4.
- 2 sodium [extracellular space] + ursodeoxycholate [extracellular space] -> 2 sodium [cytosol] + ursodeoxycholate [cytosol]. Ursodeoxycholic acid transport via sodium cotransport, encoded by Slc10a1 or Slc10a2.
- bicarbonate [cytosol] + ursodeoxycholate [extracellular space] + s-glutathionyl-2-4-dinitrobenzene [cytosol] <-> bicarbonate [extracellular space] + ursodeoxycholate [cytosol] + s-glutathionyl-2-4-dinitrobenzene [extracellular space]. Resistance-Nodulation-Cell Division (RND) TCDB:2.A.60.1.14, encoded by LOC100771780.
- bicarbonate [cytosol] + s-glutathionyl-ethacrynic-acid [cytosol] + ursodeoxycholate [extracellular space] <-> bicarbonate [extracellular space] + s-glutathionyl-ethacrynic-acid [extracellular space] + ursodeoxycholate [cytosol]. Resistance-Nodulation-Cell Division (RND) TCDB:2.A.60.1.14, encoded by LOC100771780.
- atp c10h12n5o13p3 [cytosol] + h2o [cytosol] + ursodeoxycholic acid 3-sulfate [cytosol] -> proton [cytosol] + phosphate [cytosol] + adp c10h12n5o10p2 [cytosol] + ursodeoxycholic acid 3-sulfate [extracellular space]. Ursodeoxycholic acid 3-sulfate ABC bile acid transporter, encoded by Abcc3 or Abcc4 or Abcc2 or Abcg2.
- atp c10h12n5o13p3 [cytosol] + h2o [cytosol] + tauroursodeoxycholic acid 3-sulfate [cytosol] -> proton [cytosol] + phosphate [cytosol] + adp c10h12n5o10p2 [cytosol] + tauroursodeoxycholic acid 3-sulfate [extracellular space]. Tauroursodeoxycholic acid 3-sulfate ABC bile acid transporter, encoded by Abcc3 or Abcc4 or Abcc2 or Abcg2.
- atp c10h12n5o13p3 [cytosol] + h2o [cytosol] + taurodeoxycholic acid 3-sulfate [cytosol] -> proton [cytosol] + phosphate [cytosol] + adp c10h12n5o10p2 [cytosol] + taurodeoxycholic acid 3-sulfate [extracellular space]. Taurodeoxycholic acid 3-sulfate ABC bile acid transporter, encoded by Abcc3 or Abcc4 or Abcc2 or Abcg2.
- atp c10h12n5o13p3 [cytosol] + h2o [cytosol] + taurocholic acid c26h45no7s [cytosol] -> proton [cytosol] + phosphate [cytosol] + adp c10h12n5o10p2 [cytosol] + taurocholic acid c26h45no7s [extracellular space]. ABC bile acid transporter, encoded by Abcb11 or Abcc3.
- atp c10h12n5o13p3 [cytosol] + h2o [cytosol] + taurochenodeoxycholic acid 3-sulfate [cytosol] -> proton [cytosol] + phosphate [cytosol] + adp c10h12n5o10p2 [cytosol] + taurochenodeoxycholic acid 3-sulfate [extracellular space]. Taurochenodeoxycholic acid 3-sulfate ABC bile acid transporter, encoded by Abcc3 or Abcc4 or Abcc2 or Abcg2.
- atp c10h12n5o13p3 [cytosol] + h2o [cytosol] + taurocholic acid 3-sulfate [cytosol] -> proton [cytosol] + phosphate [cytosol] + adp c10h12n5o10p2 [cytosol] + taurocholic acid 3-sulfate [extracellular space]. Taurocholic acid 3-sulfate ABC bile acid transporter, encoded by Abcc3 or Abcc4 or Abcc2 or Abcg2.
- atp c10h12n5o13p3 [cytosol] + h2o [cytosol] + prostaglandin e2 [cytosol] -> proton [cytosol] + phosphate [cytosol] + adp c10h12n5o10p2 [cytosol] + prostaglandin e2 [extracellular space]. prostaglandine E2 transport (ATP-dependent), encoded by Abcc4.
- atp c10h12n5o13p3 [cytosol] + h2o [cytosol] + prostaglandin e1 [cytosol] -> proton [cytosol] + phosphate [cytosol] + adp c10h12n5o10p2 [cytosol] + prostaglandin e1 [extracellular space]. prostaglandine E1 transport (ATP-dependent), encoded by Abcc4.
- atp c10h12n5o13p3 [cytosol] + h2o [cytosol] + lithocholic acid 3-sulfate [cytosol] -> proton [cytosol] + phosphate [cytosol] + adp c10h12n5o10p2 [cytosol] + lithocholic acid 3-sulfate [extracellular space]. Lithocholic acid 3-sulfate ABC bile acid transporter, encoded by Abcc3 or Abcc4 or Abcc2 or Abcg2.
- tolbutamide c [extracellular space] <-> tolbutamide c [cytosol]. xenobiotic transport, encoded by Abcb1.
- uracil [extracellular space] <-> uracil [cytosol]. uracil transport via facilated diffusion, encoded by Slc29a2 or LOC100754792.
- urea ch4n2o [extracellular space] <-> urea ch4n2o [cytosol]. Urea transport via facilitate diffusion, encoded by LOC100773795 or LOC100774089 or Slc5a5 or Slc5a1 or Aqp8 or Aqp9 or Aqp10 or Aqp7 or Aqp3 or LOC113833667.
- uridine [extracellular space] <-> uridine [cytosol]. uridine facilated transport in cytosol, encoded by Slc29a2 or LOC100754792.
- sodium [extracellular space] + uridine [extracellular space] -> sodium [cytosol] + uridine [cytosol]. uridine transport in via sodium symport, encoded by LOC100751684 or Slc28a2 or LOC100758335.
- calciol; (+)-vitamin d3 [extracellular space] -> calciol; (+)-vitamin d3 [cytosol]. Vitamin D3 uptake, encoded by Got2 or Cd36.
- omega hydroxy dodecanoate (n-c12:0) [extracellular space] <-> omega hydroxy dodecanoate (n-c12:0) [cytosol]. xenobiotic transport, no gene assigned.
- omega hydroxy tetradecanoate (n-c14:0) [extracellular space] <-> omega hydroxy tetradecanoate (n-c14:0) [cytosol]. xenobiotic transport, no gene assigned.
- atp c10h12n5o13p3 [cytosol] + h2o [cytosol] + 3alpha,7alpha,26-trihydroxy-5beta-cholestane [cytosol] -> proton [cytosol] + phosphate [cytosol] + adp c10h12n5o10p2 [cytosol] + 5beta-cholestane-3alpha,7alpha,26-triol [extracellular space]. Transport of 5Beta-Cholestane-3Alpha, 7Alpha, 26-Triol, Active Transport, encoded by Abcb11 or Abcc3 or Abcc2.
- atp c10h12n5o13p3 [cytosol] + h2o [cytosol] + 7alpha-hydroxycholest-4-en-3-one [cytosol] -> proton [cytosol] + phosphate [cytosol] + adp c10h12n5o10p2 [cytosol] + 7alpha-hydroxycholest-4-en-3-one [extracellular space]. Transport of 7Alpha-Hydroxycholest-4-En-3-One, Active Transport, encoded by Abcb11 or Abcc3 or Abcc2.
- sodium [cytosol] + 7alpha-hydroxycholest-4-en-3-one [cytosol] <-> sodium [extracellular space] + 7alpha-hydroxycholest-4-en-3-one [extracellular space]. Transport of 7Alpha-Hydroxycholest-4-En-3-One, Sodium Symport, encoded by Slc10a1.
- atp c10h12n5o13p3 [cytosol] + h2o [cytosol] + 7alpha,12alpha-dihydroxycholest-4-en-3-one [cytosol] -> proton [cytosol] + phosphate [cytosol] + adp c10h12n5o10p2 [cytosol] + 7alpha,12alpha-dihydroxycholest-4-en-3-one [extracellular space]. Transport of 7Alpha, 12Alpha-Dihydroxycholest-4-En-3-One, Active Transport, encoded by Abcb11 or Abcc3 or Abcc2.
- 1-gamma-linolenoyl-cholesterol, cholesterol-ester (18:3, delta 6, 9, 12) [extracellular space] <-> 1-gamma-linolenoyl-cholesterol, cholesterol-ester (18:3, delta 6, 9, 12) [cytosol]. Transport of 1-Gamma-Linolenoyl-Cholesterol, Cholesterol-Ester (18:3, Delta 6, 9, 12), no gene assigned.
- 1-timnodnoyl-cholesterol, cholesterol-ester (20:5, delta 5,8,11,14,17) [extracellular space] <-> 1-timnodnoyl-cholesterol, cholesterol-ester (20:5, delta 5,8,11,14,17) [cytosol]. Transport of 1-Timnodnoyl-Cholesterol, Cholesterol-Ester (20:5, Delta 5, 8, 11, 14, 17), no gene assigned.
- cholesteryl docosahexanoate, cholesterol-ester (22:6, delta 4,7,10,13,16,19) [extracellular space] <-> cholesteryl docosahexanoate, cholesterol-ester (22:6, delta 4,7,10,13,16,19) [cytosol]. Transport of Cholesteryl Docosahexanoate, Cholesterol-Ester (22:6, Delta 4, 7, 10, 13, 16, 19), no gene assigned.
- cholesterol ester [extracellular space] <-> cholesterol ester [cytosol]. cholesterol ester transporter, no gene assigned.
- apoa1 [cytosol] <-> apoa1 [extracellular space]. ApoA1 vesicular transport, no gene assigned.
- h2o [endoplasmic reticulum] + atp c10h12n5o13p3 [endoplasmic reticulum] + bilirubin beta-diglucuronide [endoplasmic reticulum] -> proton [endoplasmic reticulum] + adp c10h12n5o10p2 [endoplasmic reticulum] + phosphate [endoplasmic reticulum] + bilirubin beta-diglucuronide [extracellular space]. ATP-binding Cassette (ABC) TCDB:3.A.1.208.9, encoded by Abcc3.
- h2o [peroxisome] + atp c10h12n5o13p3 [peroxisome] + taurocholic acid c26h45no7s [peroxisome] -> proton [peroxisome] + adp c10h12n5o10p2 [peroxisome] + phosphate [peroxisome] + taurocholic acid c26h45no7s [extracellular space]. Vesicular transport, no gene assigned.
- h2o [peroxisome] + atp c10h12n5o13p3 [peroxisome] + taurochenodeoxycholate [peroxisome] -> proton [peroxisome] + adp c10h12n5o10p2 [peroxisome] + phosphate [peroxisome] + taurochenodeoxycholate [extracellular space]. Vesicular transport, no gene assigned.
- sodium [extracellular space] + citrate [extracellular space] -> citrate [cytosol] + sodium [cytosol]. Tcdb:2.A.47.1.9 Tcdb:2.A.29.7.2, encoded by Slc25a1 or Slc13a5.
- 2 sodium [extracellular space] + chenodeoxycholate [extracellular space] -> 2 sodium [cytosol] + chenodeoxycholate [cytosol]. Glycoside-Pentoside-Hexuronide (GPH):Cation Symporter TCDB:2.A.28.1.1, encoded by Slc10a1.
- 2 sodium [extracellular space] + tauroursodeoxycholate [extracellular space] -> 2 sodium [cytosol] + tauroursodeoxycholate [cytosol]. Glycoside-Pentoside-Hexuronide (GPH):Cation Symporter TCDB:2.A.28.1.1, encoded by Slc10a1.
- 2 sodium [extracellular space] + glycoursodeoxycholate [extracellular space] -> 2 sodium [cytosol] + glycoursodeoxycholate [cytosol]. Glycoside-Pentoside-Hexuronide (GPH):Cation Symporter TCDB:2.A.28.1.1, encoded by Slc10a1.
- atp c10h12n5o13p3 [cytosol] + h2o [cytosol] + arachidonic acid [cytosol] -> proton [cytosol] + phosphate [cytosol] + adp c10h12n5o10p2 [cytosol] + arachidonic acid [extracellular space]. ATP-binding Cassette (ABC) TCDB:3.A.1.211.1, encoded by Abca1.
- atp c10h12n5o13p3 [cytosol] + coenzyme a [cytosol] + arachidonic acid [extracellular space] -> amp c10h12n5o7p [cytosol] + diphosphate [cytosol] + c20:4-coa [cytosol]. Arachidonate (N-C18:1) Transport by FATP, encoded by Slc27a1 or Slc27a4 or Cd36.
- atp c10h12n5o13p3 [cytosol] + h2o [cytosol] + Linoleic Acid [cytosol] -> proton [cytosol] + phosphate [cytosol] + adp c10h12n5o10p2 [cytosol] + Linoleic Acid [extracellular space]. ATP-binding Cassette (ABC) TCDB:3.A.1.211.1, encoded by Abca1.
- atp c10h12n5o13p3 [cytosol] + h2o [cytosol] + lignoceric acid [cytosol] -> proton [cytosol] + phosphate [cytosol] + adp c10h12n5o10p2 [cytosol] + lignoceric acid [extracellular space]. ATP-binding Cassette (ABC) TCDB:3.A.1.211.1, encoded by Abca1.
- atp c10h12n5o13p3 [cytosol] + h2o [cytosol] + gm4-pool [cytosol] -> proton [cytosol] + phosphate [cytosol] + adp c10h12n5o10p2 [cytosol] + gm4-pool [extracellular space]. ATP-binding Cassette (ABC) TCDB:3.A.1.211.1, encoded by Abca1.
- atp c10h12n5o13p3 [cytosol] + h2o [cytosol] + reduced glutathione [cytosol] -> proton [cytosol] + phosphate [cytosol] + adp c10h12n5o10p2 [cytosol] + reduced glutathione [extracellular space]. ATP-binding Cassette (ABC) TCDB:3.A.1.208.15, encoded by Abcc5.
- atp c10h12n5o13p3 [cytosol] + h2o [cytosol] + glutathionyl-leuc4 [cytosol] -> proton [cytosol] + phosphate [cytosol] + adp c10h12n5o10p2 [cytosol] + glutathionyl-leuc4 [extracellular space]. ATP-binding Cassette (ABC) TCDB:3.A.1.208.15, encoded by Abcc5.
- atp c10h12n5o13p3 [cytosol] + h2o [cytosol] + s-glutathionyl-2-4-dinitrobenzene [cytosol] -> proton [cytosol] + phosphate [cytosol] + adp c10h12n5o10p2 [cytosol] + s-glutathionyl-2-4-dinitrobenzene [extracellular space]. ATP-binding Cassette (ABC) TCDB:3.A.1.208.15, encoded by Abcc5.
- atp c10h12n5o13p3 [cytosol] + h2o [cytosol] + s-glutathionyl-ethacrynic-acid [cytosol] -> proton [cytosol] + phosphate [cytosol] + adp c10h12n5o10p2 [cytosol] + s-glutathionyl-ethacrynic-acid [extracellular space]. ATP-binding Cassette (ABC) TCDB:3.A.1.208.15, encoded by Abcc5.
- atp c10h12n5o13p3 [cytosol] + h2o [cytosol] + urate c5h4n4o3 [cytosol] -> proton [cytosol] + phosphate [cytosol] + adp c10h12n5o10p2 [cytosol] + urate c5h4n4o3 [extracellular space]. ATP-binding Cassette (ABC) TCDB:3.A.1.208.7, encoded by Abcc4.
- leukotriene c4 er [extracellular space] <-> leukotriene c4 er [cytosol]. Organic anion transporter 5 Utilized transport, encoded by LOC100758921.
- 3-Hydroxydecanedioic acid [cytosol] -> 3-Hydroxydecanedioic acid [extracellular space]. Transport of 3-Hydroxy-Sebacic Acid, Extracellular, no gene assigned.
- 3-Hydroxysuberic acid [cytosol] -> 3-Hydroxysuberic acid [extracellular space]. Transport of 3-Hydoxy-Suberic Acid, Extracellular, no gene assigned.
- cholic acid-24glucuronide, ca-24g [cytosol] <-> cholic acid-24glucuronide, ca-24g [endoplasmic reticulum]. Glucuronidated Compound Transport (CA-24G), no gene assigned.
- chenodeoxycholic acid-24glucuronide, cdca-24g [cytosol] <-> chenodeoxycholic acid-24glucuronide, cdca-24g [endoplasmic reticulum]. Glucuronidated Compound Transport (CDCA-24G), no gene assigned.
- chenodeoxycholic acid-3glucuronide, cdca-3g [cytosol] <-> chenodeoxycholic acid-3glucuronide, cdca-3g [endoplasmic reticulum]. Glucuronidated Compound Transport (CDCA-3G), no gene assigned.
- deoxycholic acid-24glucuronide, cda-24g [cytosol] <-> deoxycholic acid-24glucuronide, cda-24g [endoplasmic reticulum]. Glucuronidated Compound Transport (DCA-24g), no gene assigned.
- deoxycholic acid-3glucuronide, cda-3g [cytosol] <-> deoxycholic acid-3glucuronide, cda-3g [endoplasmic reticulum]. Glucuronidated Compound Transport (DCA-3G), no gene assigned.
- hyocholic acid-24glucuronide, hca-24g [cytosol] <-> hyocholic acid-24glucuronide, hca-24g [endoplasmic reticulum]. Glucuronidated Compound Transport (HCA-24G), no gene assigned.
- hyocholic acid-6glucuronide, hca-6g [cytosol] <-> hyocholic acid-6glucuronide, hca-6g [endoplasmic reticulum]. Glucuronidated Compound Transport (HCA-6G), no gene assigned.
- hyodeoxycholic acid-6glucuronide, hdca-6g [cytosol] <-> hyodeoxycholic acid-6glucuronide, hdca-6g [endoplasmic reticulum]. Glucuronidated Compound Transport (HDCA-6G), no gene assigned.
- hyodesoxycholic acid [cytosol] <-> hyodesoxycholic acid [endoplasmic reticulum]. Bile salt transport (hyodeoxycholic acid), no gene assigned.
- glycerol 2-phosphate <-> glycerol 3-phosphate in the cytosol. Formation of Glycerol-3-Phosphate, no gene assigned.
- peptidyl-l-lysine [cytosol] <-> peptidyl-l-lysine [extracellular space]. HMR 8023, no gene assigned.
- atp c10h12n5o13p3 [cytosol] + h2o [cytosol] + (z,z,z)-7,10,13-hexadecatrienoic acid [cytosol] -> proton [cytosol] + phosphate [cytosol] + adp c10h12n5o10p2 [cytosol] + (z,z,z)-7,10,13-hexadecatrienoic acid [extracellular space]. Transport of 7, 10, 13-Hexadecatrienoic Acid into Extracellular Space, no gene assigned.
- atp c10h12n5o13p3 [cytosol] + h2o [cytosol] + trans-delta-2-heptadecanoic acid [cytosol] -> proton [cytosol] + phosphate [cytosol] + adp c10h12n5o10p2 [cytosol] + trans-delta-2-heptadecanoic acid [extracellular space]. Transport of Trans-Delta-2-Heptadecanoic Acid, Extracellular, no gene assigned.
- atp c10h12n5o13p3 [cytosol] + h2o [cytosol] + trans,cis,cis-2,11,14-eicosatrienoic acid [cytosol] -> proton [cytosol] + phosphate [cytosol] + adp c10h12n5o10p2 [cytosol] + trans,cis,cis-2,11,14-eicosatrienoic acid [extracellular space]. Transport of Trans, Cis, Cis-2, 11, 14-Eicosatrienoic Acid, no gene assigned.
- gibberellin a1(1-) [extracellular space] -> gibberellin a1(1-) [lysosome]. Ganglioside Ga1 (Asialo Gm1) Endocytosis, no gene assigned.
- atp c10h12n5o13p3 [cytosol] + h2o [cytosol] + 12-dehydrocholic acid; 12-oxodeoxycholic acid; 12oxo-3alpha,7alpha-dihydroxy-5beta-cholan-24-oic acid [cytosol] -> proton [cytosol] + phosphate [cytosol] + adp c10h12n5o10p2 [cytosol] + 12-dehydrocholic acid; 12-oxodeoxycholic acid; 12oxo-3alpha,7alpha-dihydroxy-5beta-cholan-24-oic acid [extracellular space]. 12-Dehydrocholic acid ABC bile acid transporter, encoded by Abcc3 or Abcb11 or Abcc2 or Abcc4.
- 12-dehydrocholic acid; 12-oxodeoxycholic acid; 12oxo-3alpha,7alpha-dihydroxy-5beta-cholan-24-oic acid [extracellular space] + 2 sodium [extracellular space] -> 12-dehydrocholic acid; 12-oxodeoxycholic acid; 12oxo-3alpha,7alpha-dihydroxy-5beta-cholan-24-oic acid [cytosol] + 2 sodium [cytosol]. 12-Dehydrocholic acid transport via sodium cotransport, encoded by Slc10a1 or Slc10a2.
- atp c10h12n5o13p3 [cytosol] + h2o [cytosol] + 3-dehydrochenodeoxychollyc acid; 7oxo-3alpha-hydroxy-5beta-cholan-24-oic acid [cytosol] -> proton [cytosol] + phosphate [cytosol] + adp c10h12n5o10p2 [cytosol] + 3-dehydrochenodeoxychollyc acid; 7oxo-3alpha-hydroxy-5beta-cholan-24-oic acid [extracellular space]. 3-Dehydrochenodeoxycholic acid ABC bile acid transporter, encoded by Abcc3 or Abcb11 or Abcc2 or Abcc4.